# Fatty acid metabolism - Streptomyces cyaneochromogenes
KEGG pathway scya01212
Organism: Streptomyces cyaneochromogenes (Prokaryotes > Bacteria > Actinomycetota > Streptomyces)
The steps and any description are KEGG's general ones. This genome's genes are matched to them by orthology.
Class: Pathway map

## beta-Oxidation (module M00087, complete in this genome)
1) Palmitoyl-CoA => trans-Hexadec-2-enoyl-CoA. Palmitoyl-CoA + FAD <=> trans-Hexadec-2-enoyl-CoA + FADH2 (R01279, EC 1.3.8.7, 1.3.8.8). Catalysed by acyl-CoA dehydrogenase: EJ357_03110, EJ357_03115, EJ357_09565, EJ357_42630, EJ357_46190; long-chain-acyl-CoA dehydrogenase: EJ357_16760, EJ357_40380.
2) trans-Hexadec-2-enoyl-CoA <=> (S)-3-Hydroxyhexadecanoyl-CoA. (S)-3-Hydroxyhexadecanoyl-CoA <=> trans-Hexadec-2-enoyl-CoA + H2O (R04738, EC 4.2.1.17). Catalysed by enoyl-CoA hydratase: EJ357_32155; 3-hydroxyacyl-CoA dehydrogenase / enoyl-CoA hydratase / 3-hydroxybutyryl-CoA epimerase: EJ357_40390.
3) (S)-3-Hydroxyhexadecanoyl-CoA <=> 3-Oxopalmitoyl-CoA. (S)-3-Hydroxyhexadecanoyl-CoA + NAD+ <=> 3-Oxopalmitoyl-CoA + NADH + H+ (R04737, EC 1.1.1.35). Catalysed by 3-hydroxyacyl-CoA dehydrogenase / enoyl-CoA hydratase / 3-hydroxybutyryl-CoA epimerase: EJ357_40390.
4) 3-Oxopalmitoyl-CoA <=> Tetradecanoyl-CoA + Acetyl-CoA. Tetradecanoyl-CoA + Acetyl-CoA <=> CoA + 3-Oxopalmitoyl-CoA (R03991, EC 2.3.1.16). Catalysed by acetyl-CoA acyltransferase: EJ357_11875, EJ357_13705, EJ357_42500, EJ357_07260, EJ357_35665.
5) Tetradecanoyl-CoA => trans-Tetradec-2-enoyl-CoA. Tetradecanoyl-CoA + FAD <=> trans-Tetradec-2-enoyl-CoA + FADH2 (R03990, EC 1.3.8.7, 1.3.8.8). Catalysed by acyl-CoA dehydrogenase: EJ357_03110, EJ357_03115, EJ357_09565, EJ357_42630, EJ357_46190; long-chain-acyl-CoA dehydrogenase: EJ357_16760, EJ357_40380.
6) trans-Tetradec-2-enoyl-CoA <=> (S)-3-Hydroxytetradecanoyl-CoA. (S)-3-Hydroxytetradecanoyl-CoA <=> trans-Tetradec-2-enoyl-CoA + H2O (R04740, EC 4.2.1.17). Catalysed by enoyl-CoA hydratase: EJ357_32155; 3-hydroxyacyl-CoA dehydrogenase / enoyl-CoA hydratase / 3-hydroxybutyryl-CoA epimerase: EJ357_40390.
7) (S)-3-Hydroxytetradecanoyl-CoA <=> 3-Oxotetradecanoyl-CoA. (S)-3-Hydroxytetradecanoyl-CoA + NAD+ <=> 3-Oxotetradecanoyl-CoA + NADH (R04739, EC 1.1.1.35). Catalysed by 3-hydroxyacyl-CoA dehydrogenase / enoyl-CoA hydratase / 3-hydroxybutyryl-CoA epimerase: EJ357_40390.
8) 3-Oxotetradecanoyl-CoA <=> Lauroyl-CoA + Acetyl-CoA. Lauroyl-CoA + Acetyl-CoA <=> CoA + 3-Oxotetradecanoyl-CoA (R03858, EC 2.3.1.16). Catalysed by acetyl-CoA acyltransferase: EJ357_11875, EJ357_13705, EJ357_42500, EJ357_07260, EJ357_35665.
9) Lauroyl-CoA => 2-trans-Dodecenoyl-CoA. Lauroyl-CoA + FAD <=> 2-trans-Dodecenoyl-CoA + FADH2 (R03857, EC 1.3.8.7, 1.3.8.8). Catalysed by acyl-CoA dehydrogenase: EJ357_03110, EJ357_03115, EJ357_09565, EJ357_42630, EJ357_46190; long-chain-acyl-CoA dehydrogenase: EJ357_16760, EJ357_40380.
10) 2-trans-Dodecenoyl-CoA <=> (S)-3-Hydroxydodecanoyl-CoA. (S)-3-Hydroxydodecanoyl-CoA <=> 2-trans-Dodecenoyl-CoA + H2O (R04170, EC 4.2.1.17). Catalysed by enoyl-CoA hydratase: EJ357_32155; 3-hydroxyacyl-CoA dehydrogenase / enoyl-CoA hydratase / 3-hydroxybutyryl-CoA epimerase: EJ357_40390.
11) (S)-3-Hydroxydodecanoyl-CoA <=> 3-Oxododecanoyl-CoA. (S)-3-Hydroxydodecanoyl-CoA + NAD+ <=> 3-Oxododecanoyl-CoA + NADH + H+ (R04741, EC 1.1.1.35). Catalysed by 3-hydroxyacyl-CoA dehydrogenase / enoyl-CoA hydratase / 3-hydroxybutyryl-CoA epimerase: EJ357_40390.
12) 3-Oxododecanoyl-CoA <=> Decanoyl-CoA + Acetyl-CoA. Decanoyl-CoA + Acetyl-CoA <=> CoA + 3-Oxododecanoyl-CoA (R04742, EC 2.3.1.16). Catalysed by acetyl-CoA acyltransferase: EJ357_11875, EJ357_13705, EJ357_42500, EJ357_07260, EJ357_35665.
13) Decanoyl-CoA => trans-Dec-2-enoyl-CoA. Decanoyl-CoA + FAD <=> trans-Dec-2-enoyl-CoA + FADH2 (R04754, EC 1.3.8.7, 1.3.8.8). Catalysed by acyl-CoA dehydrogenase: EJ357_03110, EJ357_03115, EJ357_09565, EJ357_42630, EJ357_46190; long-chain-acyl-CoA dehydrogenase: EJ357_16760, EJ357_40380.
14) trans-Dec-2-enoyl-CoA <=> (S)-Hydroxydecanoyl-CoA. (S)-Hydroxydecanoyl-CoA <=> trans-Dec-2-enoyl-CoA + H2O (R04744, EC 4.2.1.17). Catalysed by enoyl-CoA hydratase: EJ357_32155; 3-hydroxyacyl-CoA dehydrogenase / enoyl-CoA hydratase / 3-hydroxybutyryl-CoA epimerase: EJ357_40390.
15) (S)-Hydroxydecanoyl-CoA <=> 3-Oxodecanoyl-CoA. Reaction R04743. No gene is listed for this step.
16) 3-Oxodecanoyl-CoA <=> Octanoyl-CoA + Acetyl-CoA. Octanoyl-CoA + Acetyl-CoA <=> CoA + 3-Oxodecanoyl-CoA (R03778, EC 2.3.1.16). Catalysed by acetyl-CoA acyltransferase: EJ357_11875, EJ357_13705, EJ357_42500, EJ357_07260, EJ357_35665.
17) Octanoyl-CoA => trans-Oct-2-enoyl-CoA. Octanoyl-CoA + FAD <=> trans-Oct-2-enoyl-CoA + FADH2 (R03777, EC 1.3.8.7, 1.3.8.8). Catalysed by acyl-CoA dehydrogenase: EJ357_03110, EJ357_03115, EJ357_09565, EJ357_42630, EJ357_46190; long-chain-acyl-CoA dehydrogenase: EJ357_16760, EJ357_40380.
18) trans-Oct-2-enoyl-CoA <=> (S)-3-Hydroxyoctanoyl-CoA. (S)-3-Hydroxyoctanoyl-CoA <=> trans-Oct-2-enoyl-CoA + H2O (R04746, EC 4.2.1.17). Catalysed by enoyl-CoA hydratase: EJ357_32155; 3-hydroxyacyl-CoA dehydrogenase / enoyl-CoA hydratase / 3-hydroxybutyryl-CoA epimerase: EJ357_40390.
19) (S)-3-Hydroxyoctanoyl-CoA <=> 3-Oxooctanoyl-CoA. (S)-3-Hydroxyoctanoyl-CoA + NAD+ <=> 3-Oxooctanoyl-CoA + NADH + H+ (R04745, EC 1.1.1.35). Catalysed by 3-hydroxyacyl-CoA dehydrogenase / enoyl-CoA hydratase / 3-hydroxybutyryl-CoA epimerase: EJ357_40390.
20) 3-Oxooctanoyl-CoA <=> Hexanoyl-CoA + Acetyl-CoA. Hexanoyl-CoA + Acetyl-CoA <=> CoA + 3-Oxooctanoyl-CoA (R04747, EC 2.3.1.16). Catalysed by acetyl-CoA acyltransferase: EJ357_11875, EJ357_13705, EJ357_42500, EJ357_07260, EJ357_35665.
21) Hexanoyl-CoA => trans-Hex-2-enoyl-CoA. Hexanoyl-CoA + FAD <=> trans-Hex-2-enoyl-CoA + FADH2 (R04751, EC 1.3.8.1, 1.3.8.7, 1.3.8.8). Catalysed by butyryl-CoA dehydrogenase: EJ357_09645; acyl-CoA dehydrogenase: EJ357_03110, EJ357_03115, EJ357_09565, EJ357_42630, EJ357_46190; long-chain-acyl-CoA dehydrogenase: EJ357_16760, EJ357_40380.
22) trans-Hex-2-enoyl-CoA <=> (S)-Hydroxyhexanoyl-CoA. (S)-Hydroxyhexanoyl-CoA <=> trans-Hex-2-enoyl-CoA + H2O (R04749, EC 4.2.1.17). Catalysed by enoyl-CoA hydratase: EJ357_32155; 3-hydroxyacyl-CoA dehydrogenase / enoyl-CoA hydratase / 3-hydroxybutyryl-CoA epimerase: EJ357_40390.
23) (S)-Hydroxyhexanoyl-CoA <=> 3-Oxohexanoyl-CoA. (S)-Hydroxyhexanoyl-CoA + NAD+ <=> 3-Oxohexanoyl-CoA + NADH + H+ (R04748, EC 1.1.1.35). Catalysed by 3-hydroxyacyl-CoA dehydrogenase / enoyl-CoA hydratase / 3-hydroxybutyryl-CoA epimerase: EJ357_40390.
24) 3-Oxohexanoyl-CoA <=> Butanoyl-CoA + Acetyl-CoA. Acetyl-CoA + Butanoyl-CoA <=> CoA + 3-Oxohexanoyl-CoA (R01177, EC 2.3.1.16, 2.3.1.9). Catalysed by acetyl-CoA C-acetyltransferase: EJ357_05930, EJ357_11875, EJ357_13705, EJ357_18600, EJ357_31730, EJ357_40385, EJ357_42500, EJ357_44130; acetyl-CoA acyltransferase: EJ357_11875, EJ357_13705, EJ357_42500, EJ357_07260, EJ357_35665.
25) Butanoyl-CoA <=> Crotonoyl-CoA. Butanoyl-CoA + FAD <=> FADH2 + Crotonoyl-CoA (R01175, EC 1.3.8.1, 1.3.8.7). Catalysed by butyryl-CoA dehydrogenase: EJ357_09645; acyl-CoA dehydrogenase: EJ357_03110, EJ357_03115, EJ357_09565, EJ357_42630, EJ357_46190.
26) Crotonoyl-CoA <=> (S)-3-Hydroxybutanoyl-CoA. (S)-3-Hydroxybutanoyl-CoA <=> Crotonoyl-CoA + H2O (R03026, EC 4.2.1.17). Catalysed by enoyl-CoA hydratase: EJ357_32155; 3-hydroxyacyl-CoA dehydrogenase / enoyl-CoA hydratase / 3-hydroxybutyryl-CoA epimerase: EJ357_40390.
27) (S)-3-Hydroxybutanoyl-CoA <=> Acetoacetyl-CoA. (S)-3-Hydroxybutanoyl-CoA + NAD+ <=> Acetoacetyl-CoA + NADH + H+ (R01975, EC 1.1.1.35). Catalysed by 3-hydroxyacyl-CoA dehydrogenase / enoyl-CoA hydratase / 3-hydroxybutyryl-CoA epimerase: EJ357_40390.
28) Acetoacetyl-CoA <=> Acetyl-CoA. 2 Acetyl-CoA <=> CoA + Acetoacetyl-CoA (R00238, EC 2.3.1.16, 2.3.1.9). Catalysed by acetyl-CoA C-acetyltransferase: EJ357_05930, EJ357_11875, EJ357_13705, EJ357_18600, EJ357_31730, EJ357_40385, EJ357_42500, EJ357_44130; acetyl-CoA acyltransferase: EJ357_11875, EJ357_13705, EJ357_42500, EJ357_07260, EJ357_35665.

## Fatty acid biosynthesis, initiation (module M00082, partly present)
1) Acetyl-CoA => Malonyl-CoA. ATP + Acetyl-CoA + HCO3- <=> ADP + Orthophosphate + Malonyl-CoA (R00742, EC 6.4.1.2). Catalysed by acetyl-CoA/propionyl-CoA/long-chain acyl-CoA carboxylase, biotin carboxylase, biotin carboxyl carrier protein: EJ357_29155, EJ357_34795.
2) Malonyl-CoA => Malonyl-[acyl-carrier protein]. Malonyl-CoA + Acyl-carrier protein <=> CoA + Malonyl-[acyl-carrier protein] (R01626, EC 2.3.1.39). Catalysed by [acyl-carrier-protein] S-malonyltransferase: EJ357_13985.
3) From the substrate of step 1: Acetyl-CoA => Acetyl-[acyl-carrier protein]. Reaction R01624. No gene is listed for this step.
4) Acetyl-[acyl-carrier protein] + Malonyl-[acyl-carrier protein] => Acetoacetyl-[acp]. Acetyl-[acyl-carrier protein] + Malonyl-[acyl-carrier protein] <=> Acetoacetyl-[acp] + CO2 + Acyl-carrier protein (R04355, EC 2.3.1.179). Catalysed by 3-oxoacyl-[acyl-carrier-protein] synthase II: fabF (EJ357_14000), EJ357_20825, EJ357_31400.
* Alternative to steps 3-4: Acetyl-CoA + Malonyl-[acyl-carrier protein] => Acetoacetyl-[acp]. Acetyl-CoA + Malonyl-[acyl-carrier protein] <=> Acetoacetyl-[acp] + CoA + CO2 (R10707, EC 2.3.1.180). Catalysed by 3-oxoacyl-[acyl-carrier-protein] synthase III: EJ357_05890, EJ357_13990, EJ357_39280, EJ357_39425, EJ357_39445, EJ357_39450.

## Further reactions
* Acetoacetyl-[acp] => (3R)-3-Hydroxybutanoyl-[acyl-carrier protein]. (3R)-3-Hydroxybutanoyl-[acyl-carrier protein] + NADP+ <=> Acetoacetyl-[acp] + NADPH + H+ (R04533, EC 1.1.1.100). Catalysed by 3-oxoacyl-[acyl-carrier protein] reductase: EJ357_06930, EJ357_07360, fabG (EJ357_10370), EJ357_10500, EJ357_11885, EJ357_16295, EJ357_19540, EJ357_26935, EJ357_29830, EJ357_30920, EJ357_33970, EJ357_37670, EJ357_45325, EJ357_46945.
* Butyryl-[acp] + Malonyl-[acyl-carrier protein] => 3-Oxohexanoyl-[acp]. Butyryl-[acp] + Malonyl-[acyl-carrier protein] <=> 3-Oxohexanoyl-[acp] + CO2 + Acyl-carrier protein (R04952, EC 2.3.1.179). Catalysed by 3-oxoacyl-[acyl-carrier-protein] synthase II: fabF, EJ357_20825, EJ357_31400.
* 3-Oxohexanoyl-[acp] => (3R)-3-Hydroxyhexanoyl-[acyl-carrier protein]. (3R)-3-Hydroxyhexanoyl-[acyl-carrier protein] + NADP+ <=> 3-Oxohexanoyl-[acp] + NADPH + H+ (R04953, EC 1.1.1.100). Catalysed by 3-oxoacyl-[acyl-carrier protein] reductase: EJ357_06930, EJ357_07360, fabG, EJ357_10500, EJ357_11885, EJ357_16295, EJ357_19540, EJ357_26935, EJ357_29830, EJ357_30920, EJ357_33970, EJ357_37670, EJ357_45325, EJ357_46945.
* Hexanoyl-[acp] + Malonyl-[acyl-carrier protein] => 3-Oxooctanoyl-[acp]. Hexanoyl-[acp] + Malonyl-[acyl-carrier protein] <=> 3-Oxooctanoyl-[acp] + CO2 + Acyl-carrier protein (R04957, EC 2.3.1.179). Catalysed by 3-oxoacyl-[acyl-carrier-protein] synthase II: fabF, EJ357_20825, EJ357_31400.
* 3-Oxooctanoyl-[acp] => (3R)-3-Hydroxyoctanoyl-[acyl-carrier protein]. (3R)-3-Hydroxyoctanoyl-[acyl-carrier protein] + NADP+ <=> 3-Oxooctanoyl-[acp] + NADPH + H+ (R04536, EC 1.1.1.100). Catalysed by 3-oxoacyl-[acyl-carrier protein] reductase: EJ357_06930, EJ357_07360, fabG, EJ357_10500, EJ357_11885, EJ357_16295, EJ357_19540, EJ357_26935, EJ357_29830, EJ357_30920, EJ357_33970, EJ357_37670, EJ357_45325, EJ357_46945.
* Octanoyl-[acp] + Malonyl-[acyl-carrier protein] => 3-Oxodecanoyl-[acp]. Octanoyl-[acp] + Malonyl-[acyl-carrier protein] <=> 3-Oxodecanoyl-[acp] + CO2 + Acyl-carrier protein (R04960, EC 2.3.1.179). Catalysed by 3-oxoacyl-[acyl-carrier-protein] synthase II: fabF, EJ357_20825, EJ357_31400.
* 3-Oxodecanoyl-[acp] => (3R)-3-Hydroxydecanoyl-[acyl-carrier protein]. (3R)-3-Hydroxydecanoyl-[acyl-carrier protein] + NADP+ <=> 3-Oxodecanoyl-[acp] + NADPH (R04534, EC 1.1.1.100). Catalysed by 3-oxoacyl-[acyl-carrier protein] reductase: EJ357_06930, EJ357_07360, fabG, EJ357_10500, EJ357_11885, EJ357_16295, EJ357_19540, EJ357_26935, EJ357_29830, EJ357_30920, EJ357_33970, EJ357_37670, EJ357_45325, EJ357_46945.
* Decanoyl-[acp] + Malonyl-[acyl-carrier protein] => 3-Oxododecanoyl-[acp]. Decanoyl-[acp] + Malonyl-[acyl-carrier protein] <=> 3-Oxododecanoyl-[acp] + CO2 + Acyl-carrier protein (R04963, EC 2.3.1.179). Catalysed by 3-oxoacyl-[acyl-carrier-protein] synthase II: fabF, EJ357_20825, EJ357_31400.
* 3-Oxododecanoyl-[acp] => (3R)-3-Hydroxydodecanoyl-[acyl-carrier protein]. (3R)-3-Hydroxydodecanoyl-[acyl-carrier protein] + NADP+ <=> 3-Oxododecanoyl-[acp] + NADPH + H+ (R04964, EC 1.1.1.100). Catalysed by 3-oxoacyl-[acyl-carrier protein] reductase: EJ357_06930, EJ357_07360, fabG, EJ357_10500, EJ357_11885, EJ357_16295, EJ357_19540, EJ357_26935, EJ357_29830, EJ357_30920, EJ357_33970, EJ357_37670, EJ357_45325, EJ357_46945.
* Dodecanoyl-[acyl-carrier protein] + Malonyl-[acyl-carrier protein] => 3-Oxotetradecanoyl-[acp]. Dodecanoyl-[acyl-carrier protein] + Malonyl-[acyl-carrier protein] <=> 3-Oxotetradecanoyl-[acp] + CO2 + Acyl-carrier protein (R04726, EC 2.3.1.179). Catalysed by 3-oxoacyl-[acyl-carrier-protein] synthase II: fabF, EJ357_20825, EJ357_31400.
* 3-Oxotetradecanoyl-[acp] => (3R)-3-Hydroxytetradecanoyl-[acyl-carrier protein]. (3R)-3-Hydroxytetradecanoyl-[acyl-carrier protein] + NADP+ <=> 3-Oxotetradecanoyl-[acp] + NADPH + H+ (R04566, EC 1.1.1.100). Catalysed by 3-oxoacyl-[acyl-carrier protein] reductase: EJ357_06930, EJ357_07360, fabG, EJ357_10500, EJ357_11885, EJ357_16295, EJ357_19540, EJ357_26935, EJ357_29830, EJ357_30920, EJ357_33970, EJ357_37670, EJ357_45325, EJ357_46945.
* Tetradecanoyl-[acp] + Malonyl-[acyl-carrier protein] => 3-Oxohexadecanoyl-[acp]. Tetradecanoyl-[acp] + Malonyl-[acyl-carrier protein] <=> 3-Oxohexadecanoyl-[acp] + CO2 + Acyl-carrier protein (R04968, EC 2.3.1.179). Catalysed by 3-oxoacyl-[acyl-carrier-protein] synthase II: fabF, EJ357_20825, EJ357_31400.
* 3-Oxohexadecanoyl-[acp] => (3R)-3-Hydroxypalmitoyl-[acyl-carrier protein]. (3R)-3-Hydroxypalmitoyl-[acyl-carrier protein] + NADP+ <=> 3-Oxohexadecanoyl-[acp] + NADPH + H+ (R04543, EC 1.1.1.100). Catalysed by 3-oxoacyl-[acyl-carrier protein] reductase: EJ357_06930, EJ357_07360, fabG, EJ357_10500, EJ357_11885, EJ357_16295, EJ357_19540, EJ357_26935, EJ357_29830, EJ357_30920, EJ357_33970, EJ357_37670, EJ357_45325, EJ357_46945.
* Hexadecanoic acid => Palmitoyl-CoA. ATP + Hexadecanoic acid + CoA <=> AMP + Palmitoyl-CoA + Diphosphate (R01280, EC 6.2.1.3). Catalysed by long-chain-fatty-acid---CoA ligase: EJ357_09575, EJ357_12500, EJ357_15365, EJ357_16415, EJ357_24795, EJ357_26950, EJ357_39210, EJ357_40100, EJ357_42430, EJ357_44045, EJ357_44795.
* Hexadecanoyl-[acp] => 3-Oxostearoyl-[acp]. Hexadecanoyl-[acp] + Malonyl-[acyl-carrier protein] <=> 3-Oxostearoyl-[acp] + Acyl-carrier protein + CO2 (R07762, EC 2.3.1.179). Catalysed by 3-oxoacyl-[acyl-carrier-protein] synthase II: fabF, EJ357_20825, EJ357_31400.
* 3-Oxostearoyl-[acp] => (3R)-3-Hydroxyoctadecanoyl-[acyl-carrier protein]. 3-Oxostearoyl-[acp] + NADPH + H+ <=> (3R)-3-Hydroxyoctadecanoyl-[acyl-carrier protein] + NADP+ (R07763, EC 1.1.1.100). Catalysed by 3-oxoacyl-[acyl-carrier protein] reductase: EJ357_06930, EJ357_07360, fabG, EJ357_10500, EJ357_11885, EJ357_16295, EJ357_19540, EJ357_26935, EJ357_29830, EJ357_30920, EJ357_33970, EJ357_37670, EJ357_45325, EJ357_46945.
* Links Octadecanoyl-[acyl-carrier protein] and Oleoyl-[acyl-carrier protein]. Octadecanoyl-[acyl-carrier protein] + 2 Reduced ferredoxin + Oxygen + 2 H+ <=> Oleoyl-[acyl-carrier protein] + 2 Oxidized ferredoxin + 2 H2O (R03370, EC 1.14.19.2). Catalysed by acyl-[acyl-carrier protein] desaturase: EJ357_40295.
* Links Stearoyl-CoA and Oleoyl-CoA. Stearoyl-CoA + 2 Ferrocytochrome b5 + Oxygen + 2 H+ <=> Oleoyl-CoA + 2 Ferricytochrome b5 + 2 H2O (R02222, EC 1.14.19.1). Catalysed by stearoyl-CoA desaturase (Delta-9 desaturase): EJ357_18885.
* Links Stearoyl-CoA and Oleoyl-CoA. Stearoyl-CoA + NADPH + H+ + Oxygen <=> Oleoyl-CoA + NADP+ + 2 H2O (R12048, EC 1.14.19.-). Catalysed by NADPH-dependent stearoyl-CoA 9-desaturase: EJ357_00870, EJ357_21765; stearoyl-CoA 9-desaturase NADPH oxidoreductase: EJ357_00875.

## Modules complete in this genome
* beta-Oxidation, acyl-CoA synthesis (M00086)
* beta-Oxidation (M00087)
